Respiration in Bacteroides fragilis 638R
Subsystem of Bacteroides fragilis 638R (maitevs/proyecto_redes), a genome-scale metabolic model of Bacteroides fragilis 638R. It holds 3 reactions.
The model file names no subsystems; reactions are grouped by the subsystem or pathway that their identifiers have in BiGG, VMH, KEGG or MetaCyc, so a group may be only a fragment of its pathway.

- Reduced-Ferredoxin → Oxidized-Ferredoxin + Hydrogen in the cytosol. Hydrogen:ferredoxin oxidoreductase, no gene assigned.
- ADP [cytosol] + 4 H+ [periplasm] + phosphate [cytosol] → ATP-energy [cytosol] + H2O [cytosol] + 3 H+ [cytosol]. ATP synthase (four protons for one ATP), periplasmatic, no gene assigned.
- 4.5 H+ [cytosol] + NADH [cytosol] + Ubiquinone-8 [cytosol] → 3.5 H+ [periplasm] + NAD+ [cytosol] + Ubiquinol-8 [cytosol]. NADH dehydrogenase (ubiquinone-8 & 3.5 protons), periplasmatic, no gene assigned.